KBase model GCF_000233435.1: Porphyrin and chlorophyll metabolism
Organism: Blattabacterium sp. (Mastotermes darwiniensis) str. MADAR
17 reactions and 2 genes.
The model file names no subsystems; reactions are grouped by the subsystem or pathway that their identifiers have in BiGG, VMH, KEGG or MetaCyc, so a group may be only a fragment of its pathway.

- NAD + Precorrin 2 => NADH + 2 H+ + Sirohydrochlorin in the cytosol. S-Adenosyl-L-methionine:uroporphyrin-III C-methyltransferase (EC 1.3.1.76), no gene assigned. KEGG R03947.
- Sirohydrochlorin + Fe2+ => 2 H+ + Siroheme in the cytosol. S-Adenosyl-L-methionine:uroporphyrin-III C-methyltransferase (EC 4.99.1.4), no gene assigned. KEGG R02864.
- Nicotinate ribonucleotide + Dimethylbenzimidazole => H+ + Niacin + alpha-Ribazole 5'-phosphate in the cytosol. Nicotinate-nucleotide:dimethylbenzimidazole phospho-D-ribosyltransferase (EC 2.4.2.21), no gene assigned. KEGG R04148.
- H2O + alpha-Ribazole 5'-phosphate => Phosphate + alpha-Ribazole in the cytosol. alpha-ribazole 5-phosphate phosphatase (EC 3.1.3.73), no gene assigned. KEGG R04594.
- alpha-Ribazole + Adenosylcobinamide-GDP => H+ + GMP + Calomide in the cytosol. Adenosylcobalamin 5'-phosphate synthase (EC 2.7.8.26), no gene assigned. KEGG R05223.
- 3 O2 + 2 ProtoporphyrinogenIX => 6 H2O + 2 Protoporphyrin in the cytosol. Protoporphyrinogen-IX:oxygen oxidoreductase (EC 1.3.3.4), no gene assigned. KEGG R03222.
- Protoporphyrin + Fe2+ => Heme + 2 H+ in the cytosol. protoheme ferro-lyase (protoporphyrin-forming) (EC 4.99.1.1), no gene assigned. KEGG R00310.
- ATP + H+ + Cobinamide => Triphosphate + Adenosyl cobinamide in the cytosol. ATP:cobinamide Cobeta-adenosyltransferase (EC 2.5.1.17), no gene assigned. KEGG R07268.
- GTP + Adenosyl cobinamide => GDP + H+ + Adenosyl cobinamide phosphate in the cytosol. rxn04413 (EC 2.7.1.156), no gene assigned. KEGG R06558.
- GTP + Adenosyl cobinamide phosphate => PPi + H+ + Adenosylcobinamide-GDP in the cytosol. Adenosyl cobinamide phosphate guanyltransferase (EC 2.7.7.62), no gene assigned. KEGG R05222.
- H2O + 4 Porphobilinogen => 4 NH3 + Hydroxymethylbilane in the cytosol. porphobilinogen:(4-[2-carboxyethyl]-3-[carboxymethyl]pyrrol-2-yl)methyltransferase (hydrolysing) (EC 2.5.1.61, 4.3.1.8), encoded by MADAR_RS01430. KEGG R00084.
- Hydroxymethylbilane => H2O + UroporphyrinogenIII in the cytosol. Hydroxymethylbilane hydro-lyase(cyclizing) (EC 4.2.1.75), no gene assigned. KEGG R03165.
- 4 H+ + UroporphyrinogenIII => 4 CO2 + CoproporphyrinogenIII in the cytosol. Uroporphyrinogen-III carboxy-lyase (EC 4.1.1.37), no gene assigned. KEGG R03197.
- ATP + L-Glutamate + tRNA-Glu => PPi + AMP + H+ + L-Glutamyl-tRNA-Glu in the cytosol. L-Glutamate:tRNA(Glu) ligase (AMP-forming) (EC 6.1.1.17, 6.1.1.24), encoded by MADAR_RS00350. KEGG R05578.
- NADPH + H+ + L-Glutamyl-tRNA-Glu => NADP + L-Glutamate1-semialdehyde + tRNA-Glu in the cytosol. L-glutamate-semialdehyde: NADP+ oxidoreductase(L-glutamyl-tRNA(Glu)-forming) (EC 1.2.1.70), no gene assigned. KEGG R04109.
- L-Glutamate1-semialdehyde => 5-Aminolevulinate in the cytosol. (S)-4-Amino-5-oxopentanoate 4,5-aminomutase (EC 5.4.3.8), no gene assigned. KEGG R02272.
- 2 5-Aminolevulinate => 2 H2O + H+ + Porphobilinogen in the cytosol. 5-aminolevulinate hydro-lyase (adding 5-aminolevulinate and cyclizing; porphobilinogen-forming) (EC 4.2.1.24), no gene assigned. KEGG R00036.